Transport in Fenollaria massiliensis
Subsystem of 938288.17 (emmamglass/ProbioticsAndWomensHealth), a genome-scale metabolic model of Fenollaria massiliensis. It holds 40 reactions.
The model file names no subsystems; reactions are grouped by the subsystem or pathway that their identifiers have in BiGG, VMH, KEGG or MetaCyc, so a group may be only a fragment of its pathway.

reaction | equation | compartment | EC | gene rule | PMID
inosine transport via diffusion (extracellular to periplasm) | Inosine [extracellular] ⇌ Inosine [cytosol] | several | - | - | -
Cotransport of L-alanine and H+ | 2 L-Alanine [extracellular] + 2 H+ [extracellular] ⇌ 2 L-Alanine [cytosol] + 2 H+ [cytosol] | several | - | - | -
nitrite Reductase (Ubiquinole-8, periplasm) | Nitrite [extracellular] + 3 Ubiquinol-8 [extracellular] + H+ [extracellular] → 3 Ubiquinone-8 [cytosol] + 2 H2O [cytosol] + NH3 [cytosol] | several | - | - | -
Phosphate-Transporting Atpase | H2O [extracellular] + Phosphate [extracellular] + ATP [cytosol] → ADP [cytosol] + 2 Phosphate [cytosol] + H+ [cytosol] | several | 3.6.3.27, 3.A.1.7.-, 7.3.2.1 | - | -
Cotransport of L-phenylalanine and H+ | 2 L-Phenylalanine [extracellular] + 2 H+ [extracellular] ⇌ 2 L-Phenylalanine [cytosol] + 2 H+ [cytosol] | several | - | - | -
Cotransport of L-histidine and H+ | 2 H+ [extracellular] + 2 L-Histidine [extracellular] ⇌ 2 H+ [cytosol] + 2 L-Histidine [cytosol] | several | - | - | -
Nicotinamide Transport | Nicotinamide [extracellular] ⇌ Nicotinamide [cytosol] | several | - | - | -
Chloride/Proton Antiport | 2 Cl- [extracellular] + H+ [extracellular] ⇌ H+ [cytosol] + 2 Cl- [cytosol] | several | - | - | -
Pyridoxine active transporter | Pyridoxol [extracellular] + H2O [cytosol] + ATP [cytosol] → ADP [cytosol] + Phosphate [cytosol] + H+ [cytosol] + Pyridoxol [cytosol] | several | - | - | -
calcium efflux  via ABC system | H2O [extracellular] + ATP [cytosol] + Ca2+ [extracellular] ⇌ ADP [cytosol] + Phosphate [cytosol] + Ca2+ [cytosol] + H+ [cytosol] | several | 3.6.3.-, 3.6.3.8, 7.2.2.h | - | -
Cotransport of L-leucine and H+ | 2 L-Leucine [extracellular] + 2 H+ [extracellular] ⇌ 2 L-Leucine [cytosol] + 2 H+ [cytosol] | several | - | - | -
Fructose-6-phosphate transport via phosphate antiport (periplasm) | D-fructose-6-phosphate [extracellular] + 2 Phosphate [extracellular] ⇌ 2 Phosphate [cytosol] + D-fructose-6-phosphate [cytosol] | several | - | - | -
D-Fructose 6-phosphate transport via proton symport | H+ [extracellular] + D-fructose-6-phosphate [extracellular] ⇌ H+ [cytosol] + D-fructose-6-phosphate [cytosol] | several | - | - | -
Rxnbwi-115367.Ce | Co2+ [extracellular] + H2O [extracellular] + ATP [cytosol] ⇌ ADP [cytosol] + Phosphate [cytosol] + H+ [cytosol] + Co2+ [cytosol] | several | - | - | -
Thiamine Transport Via Abc System | Thiamin [extracellular] + H2O [extracellular] + ATP [cytosol] → ADP [cytosol] + Phosphate [cytosol] + H+ [cytosol] + Thiamin [cytosol] | several | 7.6.2.p | - | -
Cotransport of L-methionine and H+ | 2 L-Methionine [extracellular] + 2 H+ [extracellular] ⇌ 2 L-Methionine [cytosol] + 2 H+ [cytosol] | several | - | - | -
Fructose transport via PEP:Pyr PTS (f6p generating) (periplasm) | Phosphoenolpyruvate [cytosol] + D-Fructose [extracellular] → Pyruvate [cytosol] + D-fructose-6-phosphate [cytosol] | several | - | - | -
Mg2+-Importing Atpase | H2O [extracellular] + ATP [cytosol] + Mg [extracellular] → ADP [cytosol] + Phosphate [cytosol] + H+ [cytosol] + Mg [cytosol] | several | 3.6.3.2, 7.2.2.m | - | -
ATP phosphohydrolase (polar-amino-acid-importing) | H2O [extracellular] + ATP [cytosol] + L-Tyrosine [extracellular] → ADP [cytosol] + Phosphate [cytosol] + H+ [cytosol] + L-Tyrosine [cytosol] | several | 3.6.3.21 | - | -
Nonpolar-Amino-Acid-Transporting Atpase | H2O [extracellular] + ATP [cytosol] + L-Tryptophan [extracellular] → ADP [cytosol] + Phosphate [cytosol] + L-Tryptophan [cytosol] + H+ [cytosol] | several | 3.6.3.22 | - | -
sulfate transport via sodium symport | Sulfate [extracellular] + 2 Na+ [extracellular] ⇌ Sulfate [cytosol] + 2 Na+ [cytosol] | several | - | - | -
Trithionate Reductase | Trithionate [extracellular] + Ubiquinol-8 [extracellular] ⇌ Sulfite [cytosol] + H2S2O3 [cytosol] + Ubiquinone-8 [cytosol] | several | - | - | -
Light_rxn_1 | 2 NADPH [cytosol] + O2 [cytosol] + 14 H+ [cytosol] → 2 H2O [extracellular] + 2 NADP [cytosol] + 12 H+ [extracellular] | several | - | - | -
Abc-Type Manganese Permease Complex | Mn2+ [extracellular] + H2O [extracellular] + ATP [cytosol] ⇌ Mn2+ [cytosol] + ADP [cytosol] + Phosphate [cytosol] + H+ [cytosol] | several | 3.6.3.35, 3.A.1.15.-, 7.2.2.c | - | -
Nonpolar-Amino-Acid-Transporting Atpase | L-Valine [extracellular] + H2O [extracellular] + ATP [cytosol] → ADP [cytosol] + Phosphate [cytosol] + H+ [cytosol] + L-Valine [cytosol] | several | 3.6.3.22 | - | -
Cotransport of L-cysteine and H+ | 2 H+ [extracellular] + 2 L-Cysteine [extracellular] ⇌ 2 H+ [cytosol] + 2 L-Cysteine [cytosol] | several | - | - | -
Riboflavin permease | Riboflavin [extracellular] ⇌ Riboflavin [cytosol] | several | - | - | -
Biotin ABC transporter | BIOT [extracellular] + H2O [extracellular] + ATP [cytosol] → ADP [cytosol] + Phosphate [cytosol] + H+ [cytosol] + BIOT [cytosol] | several | - | - | -
TRANS-RXN-227.cm | Citrulline [extracellular] ⇌ Citrulline [cytosol] | several | - | - | -
Folate Transport (Plasma Membrane) | Folate [extracellular] ⇌ Folate [cytosol] | several | - | - | -
Nonpolar-Amino-Acid-Transporting Atpase | L-Proline [extracellular] + H2O [extracellular] + ATP [cytosol] → ADP [cytosol] + Phosphate [cytosol] + H+ [cytosol] + L-Proline [cytosol] | several | 3.6.3.22 | - | -
deoxyuridine transport via diffusion (extracellular to periplasm) | Deoxyuridine [extracellular] ⇌ Deoxyuridine [cytosol] | several | - | - | -
Cotransport of L-serine and H+ | 2 L-Serine [extracellular] + 2 H+ [extracellular] ⇌ 2 L-Serine [cytosol] + 2 H+ [cytosol] | several | - | - | -
Asparagine/Na+ symporter | L-Asparagine [extracellular] + Na+ [extracellular] ⇌ L-Asparagine [cytosol] + Na+ [cytosol] | several | - | - | -
L-Isoleucine Transport In Via Sodium Symport | L-Isoleucine [extracellular] + Na+ [extracellular] ⇌ L-Isoleucine [cytosol] + Na+ [cytosol] | several | - | - | -
sodium independent glutamine/arginine exchange | L-Arginine [extracellular] + L-Glutamine [extracellular] ⇌ L-Arginine [cytosol] + L-Glutamine [cytosol] | several | - | - | -
Cotransport of L-glycine and H+ | 2 Glycine [extracellular] + 2 H+ [extracellular] ⇌ 2 Glycine [cytosol] + 2 H+ [cytosol] | several | - | - | -
L-Lysine Transport Out Via Proton Antiport Reversible | L-Lysine [extracellular] + H+ [extracellular] ⇌ L-Lysine [cytosol] + H+ [cytosol] | several | - | - | -
L-threonine  via sodium symport (periplasm) | L-Threonine [extracellular] + Na+ [extracellular] ⇌ L-Threonine [cytosol] + Na+ [cytosol] | several | - | - | -
aspartate-glutamate peroxisomal shuttle | L-Glutamate [extracellular] + L-Aspartate [extracellular] ⇌ L-Glutamate [cytosol] + L-Aspartate [cytosol] | several | - | - | -